Citric Acid Cycle in an organism or community that the file does not name
Subsystem of SRR9205693.asm1 (Gibbons-Lab/2021_microbiome_course_data), a genome-scale metabolic model of an organism or community that the file does not name. It holds 12 reactions and 12 genes.
The model file names no subsystems; reactions are grouped by the subsystem or pathway that their identifiers have in BiGG, VMH, KEGG or MetaCyc, so a group may be only a fragment of its pathway.

reaction | equation | compartment | EC | gene rule | PMID
ACONT: Aconitate hydratase | Citrate <=> Isocitrate | cytosol | 4.2.1.3 | k141_60_36 or (k141_60_36 and k141_60_37) | -
ACONTb: Aconitase (half-reaction B, Isocitrate hydro-lyase) | Cis-Aconitate + H2O <=> Isocitrate | cytosol | 4.2.1.3 | k141_60_36 | -
ICDHyr: Isocitrate dehydrogenase (NADP) | Isocitrate + Nicotinamide adenine dinucleotide phosphate <=> 2-Oxoglutarate + CO2 + Nicotinamide adenine dinucleotide phosphate - reduced | cytosol | 1.1.1.42 | k141_60_34 | -
AKGDH: 2-Oxogluterate dehydrogenase | 2-Oxoglutarate + Coenzyme A + Nicotinamide adenine dinucleotide => CO2 + Nicotinamide adenine dinucleotide - reduced + Succinyl-CoA | cytosol | 1.2.1.52, 1.2.4.2, 1.8.1.4, 2.3.1.61 | k141_22_129 or k141_39_172 or (k141_22_129 and k141_39_172) | -
KGD2: MNXR84838 | 2-Oxoglutarate + Coenzyme A + 2 Oxidized ferredoxin => CO2 + 2 Reduced ferredoxin + H+ + Succinyl-CoA | cytosol | - | k141_63_261 and k141_63_262 | -
ACONTa: Aconitase (half-reaction A, Citrate hydro-lyase) | Citrate <=> Cis-Aconitate + H2O | cytosol | 4.2.1.3 | k141_60_36 | -
FRD | Flavin adenine dinucleotide reduced + Fumarate => Flavin adenine dinucleotide oxidized + Succinate | cytosol | 1.3.5.1 | k141_61_375 | -
FRD2: Fumarate reductase | Fumarate + Menaquinol 8 => Menaquinone 8 + Succinate | cytosol | - | k141_26_105 or k141_61_375 or (k141_26_105 and k141_61_375) | -
FRD3: Fumarate reductase | 2-Demethylmenaquinol 8 + Fumarate => 2-Demethylmenaquinone 8 + Succinate | cytosol | 1.3.99.1 | k141_26_105 or k141_61_375 or (k141_26_105 and k141_61_375) | -
FUM: Fumarase | Fumarate + H2O <=> L-Malate | cytosol | 4.2.1.2 | k141_39_176 or k141_61_294 | -
MDH: Malate dehydrogenase | L-Malate + Nicotinamide adenine dinucleotide <=> H+ + Nicotinamide adenine dinucleotide - reduced + Oxaloacetate | cytosol | 1.1.1.299, 1.1.1.37 | k141_61_402 | -
SUCD1: Succinate dehydrogenase | Flavin adenine dinucleotide reduced + Fumarate => Flavin adenine dinucleotide oxidized + Succinate | cytosol | 1.3.5.1 | k141_26_105 or k141_61_375 | -